A KEGG organism pathway
Organism: Sphingomonas koreensis (Prokaryotes > Bacteria > Alphaproteobacteria > Sphingomonas) (part 2 of 2)
Projected from a reference pathway through KEGG orthologs, so not all of it need apply to this organism.

Reaction sequence 13 (genes listed for only part of it)
7) 3-Ketopimeloyl-[acp] methyl ester => 3-Hydroxypimeloyl-[acp] methyl ester. 3-Ketopimeloyl-[acp] methyl ester + NADPH + H+ <=> 3-Hydroxypimeloyl-[acp] methyl ester + NADP+ (R10120, EC 1.1.1.100). Catalysed by 3-oxoacyl-[acyl-carrier protein] reductase: BRX40_00065, BRX40_00235, BRX40_00590, BRX40_01355, BRX40_02290, BRX40_08540, BRX40_13075, BRX40_17005, BRX40_19580.
8) 3-Hydroxypimeloyl-[acp] methyl ester => Enoylpimeloyl-[acp] methyl ester. 3-Hydroxypimeloyl-[acp] methyl ester <=> Enoylpimeloyl-[acp] methyl ester + H2O (R10121, EC 4.2.1.59). Catalysed by 3-hydroxyacyl-[acyl-carrier-protein] dehydratase: BRX40_14280.
9) Enoylpimeloyl-[acp] methyl ester => Pimeloyl-[acyl-carrier protein] methyl ester. Enoylpimeloyl-[acp] methyl ester + NADPH + H+ <=> Pimeloyl-[acyl-carrier protein] methyl ester + NADP+ (R10122, EC 1.3.1.10). Catalysed by enoyl-[acyl-carrier protein] reductase I: BRX40_04780.
10) Pimeloyl-[acyl-carrier protein] methyl ester => Pimeloyl-[acyl-carrier protein]. Reaction R09725. No gene is listed for this step.

Reaction sequence 14
1) L-Glutamine => Carbamoyl phosphate. 2 ATP + L-Glutamine + HCO3- + H2O <=> 2 ADP + Orthophosphate + L-Glutamate + Carbamoyl phosphate (R00575, EC 6.3.5.5). Catalysed by carbamoyl-phosphate synthase large subunit: BRX40_13150, BRX40_15970; carbamoyl-phosphate synthase small subunit: BRX40_13140.
2) Carbamoyl phosphate => N-Carbamoyl-L-aspartate. Carbamoyl phosphate + L-Aspartate <=> Orthophosphate + N-Carbamoyl-L-aspartate (R01397, EC 2.1.3.2). Catalysed by aspartate carbamoyltransferase catalytic subunit: BRX40_13500.
3) N-Carbamoyl-L-aspartate => (S)-Dihydroorotate. (S)-Dihydroorotate + H2O <=> N-Carbamoyl-L-aspartate (R01993, EC 3.5.2.3). Catalysed by dihydroorotase: BRX40_04505, BRX40_13495.
4) (S)-Dihydroorotate => Orotate. (S)-Dihydroorotate + Quinone <=> Orotate + Hydroquinone (R01868, EC 1.3.5.2). Catalysed by dihydroorotate dehydrogenase: BRX40_07770.
5) Orotate + 5-Phospho-alpha-D-ribose 1-diphosphate => Orotidine 5'-phosphate. Orotidine 5'-phosphate + Diphosphate <=> Orotate + 5-Phospho-alpha-D-ribose 1-diphosphate (R01870, EC 2.4.2.10). Catalysed by orotate phosphoribosyltransferase: BRX40_02825.
6) Orotidine 5'-phosphate => UMP. Orotidine 5'-phosphate <=> UMP + CO2 (R00965, EC 4.1.1.23). Catalysed by orotidine-5'-phosphate decarboxylase: BRX40_14565.

Reaction sequence 15 (genes listed for only part of it)
1) Chorismate <=> 4-Hydroxybenzoate. Reaction R01302. No gene is listed for this step.
2) 4-Hydroxybenzoate + all-trans-Polyprenyl diphosphate => 4-Hydroxy-3-polyprenylbenzoate. all-trans-Polyprenyl diphosphate + 4-Hydroxybenzoate <=> 4-Hydroxy-3-polyprenylbenzoate + Diphosphate (R05000, EC 2.5.1.39). Catalysed by 4-hydroxybenzoate polyprenyltransferase: BRX40_10775.
3) 4-Hydroxy-3-polyprenylbenzoate => 2-Polyprenylphenol. Reaction R04985. No gene is listed for this step.
4) 2-Polyprenylphenol => 2-Polyprenyl-6-hydroxyphenol. Reaction R08768. No gene is listed for this step.
5) 2-Polyprenyl-6-hydroxyphenol => 2-Polyprenyl-6-methoxyphenol. 2-Polyprenyl-6-hydroxyphenol + S-Adenosyl-L-methionine <=> 2-Polyprenyl-6-methoxyphenol + S-Adenosyl-L-homocysteine (R08769, EC 2.1.1.222). Catalysed by 2-polyprenyl-6-hydroxyphenyl methylase / 3-demethylubiquinone-9 3-methyltransferase: BRX40_05060.
6) 2-Polyprenyl-6-methoxyphenol => 2-Methoxy-6-all-trans-polyprenyl-1,4-benzoquinol. 2-Polyprenyl-6-methoxyphenol + Oxygen <=> 2-Methoxy-6-all-trans-polyprenyl-1,4-benzoquinol + H2O (R12658, EC 1.14.13.-). Catalysed by 2-octaprenyl-6-methoxyphenol hydroxylase: BRX40_03550.
7) 2-Methoxy-6-all-trans-polyprenyl-1,4-benzoquinol => 5-Methoxy-2-methyl-3-(all-trans-polyprenyl)benzene-1,4-diol. S-Adenosyl-L-methionine + 2-Methoxy-6-all-trans-polyprenyl-1,4-benzoquinol <=> S-Adenosyl-L-homocysteine + 5-Methoxy-2-methyl-3-(all-trans-polyprenyl)benzene-1,4-diol (R09737, EC 2.1.1.201). Catalysed by demethylmenaquinone methyltransferase / 2-methoxy-6-polyprenyl-1,4-benzoquinol methylase: ubiE (BRX40_18700).
8) 5-Methoxy-2-methyl-3-(all-trans-polyprenyl)benzene-1,4-diol => 3-Demethylubiquinol. 5-Methoxy-2-methyl-3-(all-trans-polyprenyl)benzene-1,4-diol + Reduced acceptor + Oxygen <=> 3-Demethylubiquinol + Acceptor + H2O (R12067, EC 1.14.99.60). Catalysed by 3-demethoxyubiquinol 3-hydroxylase: BRX40_04955.
9) 3-Demethylubiquinol => Ubiquinol. S-Adenosyl-L-methionine + 3-Demethylubiquinol <=> S-Adenosyl-L-homocysteine + Ubiquinol (R12657, EC 2.1.1.64). Catalysed by 2-polyprenyl-6-hydroxyphenyl methylase / 3-demethylubiquinone-9 3-methyltransferase: BRX40_05060.

Reaction sequence 16 (genes listed for only part of it)
1) L-Glutamyl-tRNA(Glu) => (S)-4-Amino-5-oxopentanoate. Reaction R04109. No gene is listed for this step.
2) (S)-4-Amino-5-oxopentanoate => 5-Aminolevulinate. Reaction R02272. No gene is listed for this step.
3) 5-Aminolevulinate => Porphobilinogen. Reaction R00036 (BRX40_11645), as in step 4 of reaction sequence 12.
4) Porphobilinogen => Hydroxymethylbilane. Reaction R00084 (BRX40_03495), as in step 5 of reaction sequence 12.
5) Hydroxymethylbilane => Uroporphyrinogen III. Reaction R03165 (BRX40_03500), as in step 6 of reaction sequence 12.
6) Uroporphyrinogen III => Precorrin 2. 2 S-Adenosyl-L-methionine + Uroporphyrinogen III <=> 2 S-Adenosyl-L-homocysteine + Precorrin 2 (R03194, EC 2.1.1.107). Catalysed by uroporphyrin-III C-methyltransferase / precorrin-2 dehydrogenase / sirohydrochlorin ferrochelatase: BRX40_03035; uroporphyrin-III C-methyltransferase: BRX40_07630, BRX40_16930.
7) Precorrin 2 => Sirohydrochlorin. Precorrin 2 + NAD+ <=> Sirohydrochlorin + NADH + H+ (R03947, EC 1.3.1.76). Catalysed by uroporphyrin-III C-methyltransferase / precorrin-2 dehydrogenase / sirohydrochlorin ferrochelatase: BRX40_03035.
8) Sirohydrochlorin => Siroheme. Siroheme + 2 H+ <=> Fe2+ + Sirohydrochlorin (R02864, EC 4.99.1.4). Catalysed by uroporphyrin-III C-methyltransferase / precorrin-2 dehydrogenase / sirohydrochlorin ferrochelatase: BRX40_03035.

Reaction sequence 17 (genes listed for only part of it)
1) Sulfur-carrier protein => Adenylyl-[sulfur-carrier protein]. Reaction R07459. No gene is listed for this step.
2) Adenylyl-[sulfur-carrier protein] => Thiocarboxy-[sulfur-carrier protein]. Reaction R07461. No gene is listed for this step.
3) New starting compound: L-Tyrosine => Iminoglycine. Reaction R10246. No gene is listed for this step.
4) 1-Deoxy-D-xylulose 5-phosphate + Iminoglycine + Thiocarboxy-[sulfur-carrier protein] => 2-[(2R,5Z)-2-Carboxy-4-methylthiazol-5(2H)-ylidene]ethyl phosphate. 1-Deoxy-D-xylulose 5-phosphate + Iminoglycine + Thiocarboxy-[sulfur-carrier protein] <=> 2-[(2R,5Z)-2-Carboxy-4-methylthiazol-5(2H)-ylidene]ethyl phosphate + Sulfur-carrier protein + 2 H2O (R10247, EC 2.8.1.10). Catalysed by thiazole synthase: BRX40_14845.
5) 2-[(2R,5Z)-2-Carboxy-4-methylthiazol-5(2H)-ylidene]ethyl phosphate => 2-(2-Carboxy-4-methylthiazol-5-yl)ethyl phosphate. Reaction R09977. No gene is listed for this step.
6) New starting compound: Aminoimidazole ribotide => 4-Amino-2-methyl-5-(phosphooxymethyl)pyrimidine. Aminoimidazole ribotide + S-Adenosyl-L-methionine <=> 4-Amino-2-methyl-5-(phosphooxymethyl)pyrimidine + 5'-Deoxyadenosine + L-Methionine + Formate + CO (R03472, EC 4.1.99.17). Catalysed by phosphomethylpyrimidine synthase: BRX40_04575.
7) 4-Amino-2-methyl-5-(phosphooxymethyl)pyrimidine => 4-Amino-5-hydroxymethyl-2-methylpyrimidine diphosphate. ATP + 4-Amino-2-methyl-5-(phosphooxymethyl)pyrimidine <=> ADP + 4-Amino-5-hydroxymethyl-2-methylpyrimidine diphosphate (R04509, EC 2.7.4.7). Catalysed by hydroxymethylpyrimidine/phosphomethylpyrimidine kinase: BRX40_02595.
8) 4-Amino-5-hydroxymethyl-2-methylpyrimidine diphosphate + 2-(2-Carboxy-4-methylthiazol-5-yl)ethyl phosphate => Thiamin monophosphate. 4-Amino-5-hydroxymethyl-2-methylpyrimidine diphosphate + 2-(2-Carboxy-4-methylthiazol-5-yl)ethyl phosphate <=> Thiamin monophosphate + Diphosphate + CO2 (R10712, EC 2.5.1.3). Catalysed by thiamine-phosphate pyrophosphorylase: BRX40_03755, BRX40_11220.
9) Thiamin monophosphate => Thiamin diphosphate. ATP + Thiamin monophosphate <=> ADP + Thiamin diphosphate (R00617, EC 2.7.4.16). Catalysed by thiamine-monophosphate kinase: BRX40_07815.

Reaction sequence 18 (genes listed for only part of it)
1) D-Erythrose 4-phosphate <=> 4-Phospho-D-erythronate. Reaction R01825. No gene is listed for this step.
2) 4-Phospho-D-erythronate <=> 2-Oxo-3-hydroxy-4-phosphobutanoate. Reaction R04210. No gene is listed for this step.
3) 2-Oxo-3-hydroxy-4-phosphobutanoate <=> O-Phospho-4-hydroxy-L-threonine. O-Phospho-4-hydroxy-L-threonine + 2-Oxoglutarate <=> 2-Oxo-3-hydroxy-4-phosphobutanoate + L-Glutamate (R05085, EC 2.6.1.52). Catalysed by phosphoserine aminotransferase: BRX40_04000.
4) O-Phospho-4-hydroxy-L-threonine => 2-Amino-3-oxo-4-phosphonooxybutyrate. O-Phospho-4-hydroxy-L-threonine + NAD+ <=> 2-Amino-3-oxo-4-phosphonooxybutyrate + NADH + H+ (R05681, EC 1.1.1.262). Catalysed by 4-hydroxythreonine-4-phosphate dehydrogenase: BRX40_10440.
5) 2-Amino-3-oxo-4-phosphonooxybutyrate => 3-Amino-2-oxopropyl phosphate. 2-Amino-3-oxo-4-phosphonooxybutyrate <=> 3-Amino-2-oxopropyl phosphate + CO2 (R07406, EC 1.1.1.262). Catalysed by 4-hydroxythreonine-4-phosphate dehydrogenase: BRX40_10440.
6) 3-Amino-2-oxopropyl phosphate => Pyridoxine phosphate. 3-Amino-2-oxopropyl phosphate + 1-Deoxy-D-xylulose 5-phosphate <=> Pyridoxine phosphate + Orthophosphate + 2 H2O (R05838, EC 2.6.99.2). Catalysed by pyridoxine 5-phosphate synthase: BRX40_02830.
7) Pyridoxine phosphate => Pyridoxal phosphate. Pyridoxine phosphate + Oxygen <=> Hydrogen peroxide + Pyridoxal phosphate (R00278, EC 1.4.3.5). Catalysed by pyridoxamine 5'-phosphate oxidase: BRX40_02230.

Reaction sequence 19 (genes listed for only part of it)
1) Tetrahydrofolate => 5,10-Methylenetetrahydrofolate. 5,10-Methylenetetrahydrofolate + Glycine + H2O <=> Tetrahydrofolate + L-Serine (R00945, EC 2.1.2.1). Catalysed by glycine hydroxymethyltransferase: glyA (BRX40_02715).
2) 5,10-Methylenetetrahydrofolate <=> 5,10-Methenyltetrahydrofolate. 5,10-Methylenetetrahydrofolate + NADP+ <=> 5,10-Methenyltetrahydrofolate + NADPH (R01220, EC 1.5.1.5). Catalysed by methylenetetrahydrofolate dehydrogenase (NADP+) / methenyltetrahydrofolate cyclohydrolase: BRX40_05095.
3) 5,10-Methenyltetrahydrofolate <=> 10-Formyltetrahydrofolate. 5,10-Methenyltetrahydrofolate + H2O <=> 10-Formyltetrahydrofolate + H+ (R01655, EC 3.5.4.9). Catalysed by methylenetetrahydrofolate dehydrogenase (NADP+) / methenyltetrahydrofolate cyclohydrolase: BRX40_05095.
4) 10-Formyltetrahydrofolate => Tetrahydrofolate. Reaction R00943. No gene is listed for this step.

Reaction sequence 20 (genes listed for only part of it)
1) L-Valine <=> 3-Methyl-2-oxobutanoic acid. L-Valine + 2-Oxoglutarate <=> 3-Methyl-2-oxobutanoic acid + L-Glutamate (R01214, EC 2.6.1.42). Catalysed by branched-chain amino acid aminotransferase: BRX40_17580.
2) 3-Methyl-2-oxobutanoic acid => 2-Dehydropantoate. 5,10-Methylenetetrahydrofolate + 3-Methyl-2-oxobutanoic acid + H2O <=> Tetrahydrofolate + 2-Dehydropantoate (R01226, EC 2.1.2.11). Catalysed by 3-methyl-2-oxobutanoate hydroxymethyltransferase: BRX40_14950.
3) 2-Dehydropantoate => (R)-Pantoate. Reaction R02472. No gene is listed for this step.
4) New starting compound: L-Aspartate => beta-Alanine. Reaction R00489. No gene is listed for this step.
5) (R)-Pantoate + beta-Alanine => Pantothenate. ATP + (R)-Pantoate + beta-Alanine <=> AMP + Diphosphate + Pantothenate (R02473, EC 6.3.2.1). Catalysed by pantoate--beta-alanine ligase: BRX40_04705.

Further reactions
- Hydrogenobyrinate a,c diamide => Cob(II)yrinate a,c diamide. Hydrogenobyrinate a,c diamide + Cobalt ion + ATP + H2O <=> Cob(II)yrinate a,c diamide + Orthophosphate + ADP + H+ (R05227, EC 6.6.1.2). Catalysed by cobaltochelatase CobN: BRX40_08940; cobaltochelatase CobS: BRX40_08850; cobaltochelatase CobT: BRX40_08860.
- Demethylmenaquinol => Menaquinol. Demethylmenaquinol + S-Adenosyl-L-methionine <=> Menaquinol + S-Adenosyl-L-homocysteine (R09736, EC 2.1.1.163). Catalysed by demethylmenaquinone methyltransferase / 2-methoxy-6-polyprenyl-1,4-benzoquinol methylase: ubiE.
- Coproporphyrin III => Fe-coproporphyrin III. Fe-coproporphyrin III + 2 H+ <=> Coproporphyrin III + Fe2+ (R11329, EC 4.99.1.9). Catalysed by protoporphyrin/coproporphyrin ferrochelatase: BRX40_07855.
- L-Tryptophan => L-Formylkynurenine. L-Tryptophan + Oxygen <=> L-Formylkynurenine (R00678, EC 1.13.11.11). Catalysed by tryptophan 2,3-dioxygenase: BRX40_08245.
- D-Fructose 6-phosphate => D-Mannose 6-phosphate. D-Mannose 6-phosphate <=> D-Fructose 6-phosphate (R00772, EC 5.3.1.8). Catalysed by mannose-6-phosphate isomerase: BRX40_09685, BRX40_22370.
- Glycine => 5-Aminolevulinate. Succinyl-CoA + Glycine <=> 5-Aminolevulinate + CoA + CO2 (R00830, EC 2.3.1.37). Catalysed by 5-aminolevulinate synthase: BRX40_04660.
- D-Glucose 1-phosphate => UDP-glucose. UTP + D-Glucose 1-phosphate <=> Diphosphate + UDP-glucose (R00289, EC 2.7.7.9). Catalysed by UTP--glucose-1-phosphate uridylyltransferase: BRX40_20810.
- UDP-glucose => UDP-glucuronate. UDP-glucose + H2O + 2 NAD+ <=> UDP-glucuronate + 2 NADH + 2 H+ (R00286, EC 1.1.1.22). Catalysed by UDPglucose 6-dehydrogenase: BRX40_16210.
- 3-Aminopropanal => beta-Alanine. 3-Aminopropanal + NAD+ + H2O <=> beta-Alanine + NADH + H+ (R00904, EC 1.2.1.3). Catalysed by aldehyde dehydrogenase (NAD+): BRX40_00095, BRX40_19620.
- 8-Amino-7-(carboxyamino)nonanoate => Dethiobiotin. 8-Amino-7-(carboxyamino)nonanoate + ATP <=> Dethiobiotin + ADP + Orthophosphate (R12934, EC 6.3.3.3). Catalysed by dethiobiotin synthetase: BRX40_18270.
- Chorismate => 4-Amino-4-deoxychorismate. Chorismate + L-Glutamine <=> 4-Amino-4-deoxychorismate + L-Glutamate (R01716, EC 2.6.1.85). Catalysed by para-aminobenzoate synthetase / 4-amino-4-deoxychorismate lyase: BRX40_03815.
- 4-Amino-4-deoxychorismate => 4-Aminobenzoate. 4-Amino-4-deoxychorismate <=> 4-Aminobenzoate + Pyruvate (R05553, EC 4.1.3.38). Catalysed by para-aminobenzoate synthetase / 4-amino-4-deoxychorismate lyase: BRX40_03815.
- Phylloquinone => Phylloquinol. Phylloquinone + NADH + H+ <=> Phylloquinol + NAD+ (R03816, EC 1.6.5.2). Catalysed by NAD(P)H dehydrogenase (quinone): BRX40_07395, BRX40_17510; NAD(P)H dehydrogenase (quinone): BRX40_18125.
- Heme => Heme O. Heme + H2O + trans,trans-Farnesyl diphosphate <=> Heme O + Diphosphate (R07411, EC 2.5.1.141). Catalysed by heme o synthase: BRX40_02805.
- Heme O => Heme A. Heme O + H2O + 2 Acceptor <=> Heme A + 2 Reduced acceptor (R07412, EC 1.17.99.9). Catalysed by heme a synthase: BRX40_07375.
- GTP => 7,8-Dihydroneopterin 3'-triphosphate. GTP + H2O <=> 7,8-Dihydroneopterin 3'-triphosphate + Formate (R00424, EC 3.5.4.16). Catalysed by GTP cyclohydrolase IA: BRX40_18575.
- 7,8-Dihydroneopterin 3'-triphosphate => 6-Pyruvoyltetrahydropterin. 7,8-Dihydroneopterin 3'-triphosphate <=> 6-Pyruvoyltetrahydropterin + Triphosphate (R04286, EC 4.2.3.12). Catalysed by 6-pyruvoyltetrahydropterin/6-carboxytetrahydropterin synthase: BRX40_06540.
- 4-Methyl-5-(2-phosphooxyethyl)thiazole + 4-Amino-5-hydroxymethyl-2-methylpyrimidine diphosphate => Thiamin monophosphate. 4-Amino-5-hydroxymethyl-2-methylpyrimidine diphosphate + 4-Methyl-5-(2-phosphooxyethyl)thiazole <=> Diphosphate + Thiamin monophosphate (R03223, EC 2.5.1.3). Catalysed by thiamine-phosphate pyrophosphorylase: BRX40_03755, BRX40_11220.
- Menaquinone => Menaquinol. Menaquinone + H+ + NADH <=> Menaquinol + NAD+ (R02964, EC 1.6.5.2). Catalysed by NAD(P)H dehydrogenase (quinone): BRX40_07395, BRX40_17510; NAD(P)H dehydrogenase (quinone): BRX40_18125.
- NAD+ => NADP+. ATP + NAD+ <=> ADP + NADP+ (R00104, EC 2.7.1.23). Catalysed by NAD+ kinase: BRX40_18535.
- Dihydrofolate <=> Folate. Dihydrofolate + NAD+ <=> Folate + NADH + H+ (R02235, EC 1.5.1.3). Catalysed by dihydrofolate reductase: BRX40_01220.
- Folate => Tetrahydrofolate. Tetrahydrofolate + 2 NAD+ <=> Folate + 2 NADH + 2 H+ (R00937, EC 1.5.1.3). Catalysed by dihydrofolate reductase: BRX40_01220.
- Tetrahydrofolate <=> THF-L-glutamate. ATP + Tetrahydrofolate + L-Glutamate <=> ADP + Orthophosphate + THF-L-glutamate (R00942, EC 6.3.2.17). Catalysed by dihydrofolate synthase / folylpolyglutamate synthase: BRX40_14600.
- Folate => Tetrahydrofolate. Tetrahydrofolate + 2 NADP+ <=> Folate + 2 NADPH + 2 H+ (R00940, EC 1.5.1.3). Catalysed by dihydrofolate reductase: BRX40_01220.
- Dihydrofolate <=> Folate. Dihydrofolate + NADP+ <=> Folate + NADPH + H+ (R02236, EC 1.5.1.3). Catalysed by dihydrofolate reductase: BRX40_01220.
- UDP-glucuronate <=> UDP-D-galacturonate (R01385, EC 5.1.3.6). Catalysed by UDP-glucuronate 4-epimerase: BRX40_16015, BRX40_20815.
- 4-Amino-5-hydroxymethyl-2-methylpyrimidine => 4-Amino-2-methyl-5-(phosphooxymethyl)pyrimidine. ATP + 4-Amino-5-hydroxymethyl-2-methylpyrimidine <=> ADP + 4-Amino-2-methyl-5-(phosphooxymethyl)pyrimidine (R03471, EC 2.7.1.49). Catalysed by hydroxymethylpyrimidine/phosphomethylpyrimidine kinase: BRX40_02595.
- Enzyme N6-(dihydrolipoyl)lysine <=> Enzyme N6-(lipoyl)lysine. Enzyme N6-(dihydrolipoyl)lysine + NAD+ <=> Enzyme N6-(lipoyl)lysine + NADH + H+ (R07618, EC 1.8.1.4). Catalysed by dihydrolipoyl dehydrogenase: BRX40_08450, BRX40_18060.
- L-Methionine => S-Adenosyl-L-methionine. Orthophosphate + Diphosphate + S-Adenosyl-L-methionine <=> ATP + L-Methionine + H2O (R00177, EC 2.5.1.6). Catalysed by S-adenosylmethionine synthetase: BRX40_07040.
- Nicotinamide => Nicotinate. Nicotinamide + H2O <=> Nicotinate + Ammonia (R01268, EC 3.5.1.19). Catalysed by nicotinamidase/pyrazinamidase: BRX40_01840.
- Nicotinate => Nicotinate D-ribonucleotide. Nicotinate D-ribonucleotide + Diphosphate + ADP + Orthophosphate <=> Nicotinate + 5-Phospho-alpha-D-ribose 1-diphosphate + ATP + H2O + H+ (R01724, EC 6.3.4.21). Catalysed by nicotinate phosphoribosyltransferase: BRX40_01860.
- Cob(I)alamin => Cobamide coenzyme. ATP + Cob(I)alamin <=> Triphosphate + Cobamide coenzyme (R01492, EC 2.5.1.17). Catalysed by cob(I)alamin adenosyltransferase: BRX40_05845; cob(I)alamin adenosyltransferase: BRX40_11710.
- 3-(4-Hydroxyphenyl)pyruvate => Homogentisate. 3-(4-Hydroxyphenyl)pyruvate + Oxygen <=> Homogentisate + CO2 (R02521, EC 1.13.11.27). Catalysed by 4-hydroxyphenylpyruvate dioxygenase: BRX40_21525.
- L-Cysteine => [Enzyme]-S-sulfanylcysteine. [Enzyme]-cysteine + L-Cysteine <=> [Enzyme]-S-sulfanylcysteine + L-Alanine (R07460, EC 2.8.1.7). Catalysed by cysteine desulfurase: BRX40_17800, BRX40_17805.
- 7,8-Dihydrobiopterin => Tetrahydrobiopterin. Tetrahydrobiopterin + NADP+ <=> 7,8-Dihydrobiopterin + NADPH + H+ (R11765, EC 1.5.1.3). Catalysed by dihydrofolate reductase: BRX40_01220.
- THF-polyglutamate <=> THF-polyglutamate. ATP + THF-polyglutamate(n) + L-Glutamate <=> ADP + Orthophosphate + THF-polyglutamate(n+1) (R04241, EC 6.3.2.17). Catalysed by dihydrofolate synthase / folylpolyglutamate synthase: BRX40_14600.

This pathway is Biosynthesis of cofactors - Sphingomonas koreensis.
KEGG pathway skr01240

Modules complete in this genome
- Tetrahydrofolate biosynthesis, GTP => THF (M00126)
- Adenine ribonucleotide biosynthesis, IMP => ADP,ATP (M00049)
- Pyrimidine ribonucleotide biosynthesis, UMP => UDP/UTP,CDP/CTP (M00052)
- NAD biosynthesis, aspartate => quinolinate => NAD (M00115)
- Glutathione biosynthesis, glutamate => glutathione (M00118)
- Coenzyme A biosynthesis, pantothenate => CoA (M00120)
- Cobalamin biosynthesis, cobyrinate a,c-diamide => cobalamin (M00122)
- Biotin biosynthesis, pimeloyl-ACP/CoA => biotin (M00123)
- Lipoic acid biosynthesis, plants and bacteria, octanoyl-ACP => dihydrolipoyl-E2/H (M00881)
- Molybdenum cofactor biosynthesis, GTP => molybdenum cofactor (M00880)
